A KEGG organism pathway
Organism: Alteromonas stellipolaris LMG 21861 (Prokaryotes > Bacteria > other Gammaproteobacteria > Alteromonas)
Projected from a reference pathway through KEGG orthologs, so not all of it need apply to this organism.

Reaction sequence 1:
1) 5-Phospho-alpha-D-ribose 1-diphosphate <=> 1-(5-Phospho-D-ribosyl)-ATP. 1-(5-Phospho-D-ribosyl)-ATP + Diphosphate <=> ATP + 5-Phospho-alpha-D-ribose 1-diphosphate (R01071, EC 2.4.2.17). Catalysed by ATP phosphoribosyltransferase: hisG (AVL57_13860).
2) 1-(5-Phospho-D-ribosyl)-ATP => Phosphoribosyl-AMP. 1-(5-Phospho-D-ribosyl)-ATP + H2O <=> Phosphoribosyl-AMP + Diphosphate (R04035, EC 3.6.1.31). Catalysed by phosphoribosyl-AMP cyclohydrolase / phosphoribosyl-ATP pyrophosphohydrolase: AVL57_13895.
3) Phosphoribosyl-AMP => 5-(5-Phospho-D-ribosylaminoformimino)-1-(5-phosphoribosyl)-imidazole-4-carboxamide. Phosphoribosyl-AMP + H2O <=> 5-(5-Phospho-D-ribosylaminoformimino)-1-(5-phosphoribosyl)-imidazole-4-carboxamide (R04037, EC 3.5.4.19). Catalysed by phosphoribosyl-AMP cyclohydrolase / phosphoribosyl-ATP pyrophosphohydrolase: AVL57_13895.
4) 5-(5-Phospho-D-ribosylaminoformimino)-1-(5-phosphoribosyl)-imidazole-4-carboxamide <=> N-(5'-Phospho-D-1'-ribulosylformimino)-5-amino-1-(5''-phospho-D-ribosyl)-4-imidazolecarboxamide (R04640, EC 5.3.1.16). Catalysed by phosphoribosylformimino-5-aminoimidazole carboxamide ribotide isomerase: AVL57_13885.
5) N-(5'-Phospho-D-1'-ribulosylformimino)-5-amino-1-(5''-phospho-D-ribosyl)-4-imidazolecarboxamide => D-erythro-1-(Imidazol-4-yl)glycerol 3-phosphate. N-(5'-Phospho-D-1'-ribulosylformimino)-5-amino-1-(5''-phospho-D-ribosyl)-4-imidazolecarboxamide + L-Glutamine <=> D-erythro-1-(Imidazol-4-yl)glycerol 3-phosphate + 1-(5'-Phosphoribosyl)-5-amino-4-imidazolecarboxamide + L-Glutamate (R04558, EC 4.3.2.10). Catalysed by imidazole glycerol-phosphate synthase subunit HisF: AVL57_13890; imidazole glycerol-phosphate synthase subunit HisH: AVL57_13880.
6) D-erythro-1-(Imidazol-4-yl)glycerol 3-phosphate => 3-(Imidazol-4-yl)-2-oxopropyl phosphate. D-erythro-1-(Imidazol-4-yl)glycerol 3-phosphate <=> 3-(Imidazol-4-yl)-2-oxopropyl phosphate + H2O (R03457, EC 4.2.1.19). Catalysed by imidazoleglycerol-phosphate dehydratase / histidinol-phosphatase: AVL57_13875.
7) 3-(Imidazol-4-yl)-2-oxopropyl phosphate <=> L-Histidinol phosphate. L-Histidinol phosphate + 2-Oxoglutarate <=> 3-(Imidazol-4-yl)-2-oxopropyl phosphate + L-Glutamate (R03243, EC 2.6.1.9). Catalysed by histidinol-phosphate aminotransferase: AVL57_12605, AVL57_13870, AVL57_17780.
8) L-Histidinol phosphate => L-Histidinol. L-Histidinol phosphate + H2O <=> L-Histidinol + Orthophosphate (R03013, EC 3.1.3.15). Catalysed by imidazoleglycerol-phosphate dehydratase / histidinol-phosphatase: AVL57_13875.
9) L-Histidinol => L-Histidinal. L-Histidinol + NAD+ <=> L-Histidinal + NADH + H+ (R03012, EC 1.1.1.23). Catalysed by histidinol dehydrogenase: hisD (AVL57_13865).
10) L-Histidinal => L-Histidine. L-Histidinal + H2O + NAD+ <=> L-Histidine + NADH + H+ (R01163, EC 1.1.1.23). Catalysed by histidinol dehydrogenase: hisD.

Further reactions:
- L-Glutamate + L-Cysteine => gamma-L-Glutamyl-L-cysteine. ATP + L-Glutamate + L-Cysteine <=> ADP + Orthophosphate + gamma-L-Glutamyl-L-cysteine (R00894, EC 6.3.2.2). Catalysed by glutamate---cysteine ligase: AVL57_10445.
- Imidazole-4-acetaldehyde => Imidazole-4-acetate. Imidazole-4-acetaldehyde + NAD+ + H2O <=> Imidazole-4-acetate + NADH + H+ (R04065, EC 1.2.1.3). Catalysed by aldehyde dehydrogenase (NAD+): AVL57_03670.
- N-Formyl-L-aspartate => L-Aspartate. N-Formyl-L-aspartate + H2O <=> Formate + L-Aspartate (R00526, EC 3.5.1.15). Catalysed by aspartoacylase: AVL57_16315.

The pathway described above: Histidine metabolism - Alteromonas stellipolaris LMG 21861
KEGG pathway asq00340
Class: Metabolism > Amino acid metabolism

Modules complete in this genome:
- Histidine biosynthesis, PRPP => histidine (M00026)
